AGORA2 Salmonella enterica subsp enterica serovar Newport str CVM 21550: Folate metabolism
Organism: Salmonella enterica subsp enterica serovar Newport str CVM 21550
28 reactions and 28 genes.

reaction | equation | compartment | EC | gene rule | PMID
4-amino-4-deoxychorismate synthase | chorismate + L-glutamine -> 4-amino-4-deoxychorismate + L-glutamate | cytosol | 2.6.1.85 | 796733.3.1503_21.peg or 796733.3.4289_22.peg | -
4-aminobenzoate synthase | 4-amino-4-deoxychorismate -> 4-Aminobenzoate + proton + Pyruvate | cytosol | 4.1.3.38 | 796733.3.3640.peg | -
dihydropteroate synthase | 2-Amino-4-hydroxy-6-hydroxymethyl-7,8-dihydropteridine + 4-Aminobenzoate -> Dihydropteroate + Water | cytosol | 2.5.1.15 | (WP_000764711.1 or SEEN550_RS01975) or WP_000445186.1 | -
dihydrofolate synthase | ATP + Dihydropteroate + L-glutamate -> ADP + 7,8-Dihydrofolate + proton + hydrogenphosphate | cytosol | 6.3.2.12 | 796733.3.115_11_19.peg | -
dihydrofolate reductase | 7,8-Dihydrofolate + Nicotinamide adenine dinucleotide phosphate <-> Folate + Nicotinamide adenine dinucleotide phosphate - reduced | cytosol | 1.5.1.3 | SEEN550_RS19600 | -
Dihydrofolate Reductase | 7,8-Dihydrofolate + proton + Nicotinamide adenine dinucleotide phosphate - reduced <-> Nicotinamide adenine dinucleotide phosphate + 5,6,7,8-Tetrahydrofolate | cytosol | 1.5.1.3 | 796733.3.563_12.peg | -
5-Formyltetrahydrofolate:L-glutamate N-formiminotransferase | 5-formyltetrahydrofolate(2-) + L-glutamate <-> proton + N-Formyl-L-glutamate + 5,6,7,8-Tetrahydrofolate | cytosol | - | SEEN550_RS01390 or WP_001285165.1 | -
TetrahydrofolateL-glutamate gamma-ligase (ADP-forming) | ATP + L-glutamate + 5,6,7,8-Tetrahydrofolate -> ADP + proton + hydrogenphosphate + Tetrahydrofolyl-[Glu](2) | cytosol | 6.3.2.17 | 796733.3.115_11_19.peg | -
Glutamate formiminotransferase (EC 2.1.2.5) @ Glutamate formyltransferase | 5-Formiminotetrahydrofolate + L-glutamate <-> N-Formimidoyl-L-glutamate + proton + 5,6,7,8-Tetrahydrofolate | cytosol | 2.1.2.5 | SEEN550_RS01390 or WP_001285165.1 | -
Glycine Cleavage System | Glycine + Nicotinamide adenine dinucleotide + 5,6,7,8-Tetrahydrofolate -> Carbon dioxide + 5,10-Methylenetetrahydrofolate + Nicotinamide adenine dinucleotide - reduced + Ammonium | cytosol | 2.1.2.10 | WP_001266937.1 or WP_000972963.1 or (WP_001028589.1 or SEEN550_RS06455) | -
methylenetetrahydrofolate reductase NADPH2 | 5-Methyltetrahydrofolate + Nicotinamide adenine dinucleotide phosphate <-> 2 proton + 5,10-Methylenetetrahydrofolate + Nicotinamide adenine dinucleotide phosphate - reduced | cytosol | 1.5.1.20 | SEEN550_RS22640 | -
Methylenetetrahydrofolate Dehydrogenase (NADP) | 5,10-Methylenetetrahydrofolate + Nicotinamide adenine dinucleotide phosphate <-> 5,10-Methenyltetrahydrofolate + Nicotinamide adenine dinucleotide phosphate - reduced | cytosol | 1.5.1.5 | SEEN550_RS17140 and SEEN550_RS17140 | -
aminomethyltransferase | 5-formyltetrahydrofolate(2-) + proton <-> Water + 5,10-Methenyltetrahydrofolate | cytosol | - | WP_001028589.1 or SEEN550_RS06455 | -
Methenyltetrahydrofolate Cyclohydrolase | Water + 5,10-Methenyltetrahydrofolate <-> 10-Formyltetrahydrofolate + proton | cytosol | 3.5.4.9 | SEEN550_RS17140 and SEEN550_RS17140 | -
Folylpolyglutamate Synthetase (10Fthf) | 10-Formyltetrahydrofolate + ATP + 4 L-glutamate -> 10-formyltetrahydrofolate-[Glu](5) + ADP + 3 Water + proton + hydrogenphosphate | cytosol | 6.3.2.17 | SEEN550_RS07185 and SEEN550_RS07185 | -
formyltetrahydrofolate deformylase | 10-Formyltetrahydrofolate + Water -> Formate + proton + 5,6,7,8-Tetrahydrofolate | cytosol | 3.5.1.10 | SEEN550_RS10500 or WP_001191156.1 | -
rxn03005 | N2-Formyl-N1-(5-phospho-D-ribosyl)glycinamide + 2 proton + 5,6,7,8-Tetrahydrofolate <-> N1-(5-Phospho-D-ribosyl)glycinamide + Water + 5,10-Methenyltetrahydrofolate | cytosol | - | WP_001028589.1 or SEEN550_RS06455 | -
dihydropteroate synthase | 2-Amino-4-hydroxy-6-hydroxymethyl-7,8-dihydropteridine diphosphate + 4-Aminobenzoate -> Dihydropteroate + Diphosphate | cytosol | 2.5.1.15 | 796733.3.1325.peg | -
Meso-diaminopimelate D-dehydrogenase | meso-2,6-Diaminoheptanedioate + Water + Nicotinamide adenine dinucleotide phosphate <-> proton + L-2-Amino-6-oxopimelate + Nicotinamide adenine dinucleotide phosphate - reduced + Ammonium | cytosol | 1.4.1.16 | 796733.3.1027.peg | -
Dihydroneopterin triphosphate pyrophosphatase | 7,8-dihydroneopterin 3-triphosphate(4-) + Water -> Dihydroneopterin monophosphate + proton + Diphosphate | cytosol | 3.6.1.- | - | -
Dihydroneopterin monophosphate dephosphorylase | Dihydroneopterin monophosphate + Water -> Dihydroneopterin + hydrogenphosphate | cytosol | 3.6.1.- | - | -
dihydroneopterin aldolase | Dihydroneopterin -> 2-Amino-4-hydroxy-6-hydroxymethyl-7,8-dihydropteridine + glycolaldehyde | cytosol | 4.1.2.25 | 796733.3.1244_7.peg | -
2-amino-4-hydroxy-6-hydroxymethyldihydropteridine diphosphokinase | 2-Amino-4-hydroxy-6-hydroxymethyl-7,8-dihydropteridine + ATP -> 2-Amino-4-hydroxy-6-hydroxymethyl-7,8-dihydropteridine diphosphate + AMP + proton | cytosol | 2.7.6.3 | 796733.3.671.peg | -
5-Formethyltetrahydrofolate Cyclo-Ligase | 5-formyltetrahydrofolate(2-) + ATP -> ADP + 5,10-Methenyltetrahydrofolate + hydrogenphosphate | cytosol | 6.3.3.2 | (WP_012512869.1 or SEEN550_RS03630) or WP_001263753.1 | -
GTP 7, 8-8, 9-Dihydrolase | GTP + Water -> Formamidopyrimidine nucleoside triphosphate | cytosol | 3.5.4.16 | SEEN550_RS08055 | -
Formamidopyrimidine Nucleoside Triphosphate 7, 8-8, 9-Dihydrolase | Formamidopyrimidine nucleoside triphosphate + Water -> 2,5-Diaminopyrimidine nucleoside triphosphate + Formate + proton | cytosol | 3.5.4.16 | SEEN550_RS08055 | -
GTP 7, 8-8, 9-Dihydrolase | 2,5-Diaminopyrimidine nucleoside triphosphate -> 2,5-Diamino-6-(5-triphosphoryl-3,4-trihydroxy-2-oxopentyl)- amino-4-oxopyrimidine | cytosol | 3.5.4.16 | SEEN550_RS08055 | -
2-Amino-4-Hydroxy-6- (Erythro-1, 2, 3-Trihydroxypropyl) Dihydropteridine Triphosphate 7, 8-8, 9-Dihydrolase | 7,8-dihydroneopterin 3-triphosphate(4-) + Water -> 2,5-Diamino-6-(5-triphosphoryl-3,4-trihydroxy-2-oxopentyl)- amino-4-oxopyrimidine | cytosol | 3.5.4.16 | SEEN550_RS08055 | -

Genes: SEEN550_RS01390, WP_001285165.1, 796733.3.3640.peg, 796733.3.1503_21.peg, 796733.3.4289_22.peg, 796733.3.1027.peg, SEEN550_RS19600, 796733.3.563_12.peg, 796733.3.115_11_19.peg, 796733.3.1244_7.peg, WP_000764711.1, SEEN550_RS01975, WP_000445186.1, 796733.3.1325.peg, WP_001028589.1, SEEN550_RS06455, SEEN550_RS07185, WP_012512869.1, SEEN550_RS03630, WP_001263753.1, SEEN550_RS10500, WP_001191156.1, WP_001266937.1, WP_000972963.1, 796733.3.671.peg, SEEN550_RS22640, SEEN550_RS17140, SEEN550_RS08055